Pathway: Nitrogen metabolism - Burkholderia gladioli BSR3
KEGG pathway bgd00910
Organism: Burkholderia gladioli BSR3 (Prokaryotes > Bacteria > Betaproteobacteria > Burkholderia)
Genes are placed on KEGG's reference pathway by orthology. The organism may not use every step.
Only part of this genome's gene assignments is listed here.
Class: Metabolism > Energy metabolism

[Dissimilatory nitrate reduction, nitrate => ammonia (module M00530, complete in this genome)]
(1) Nitrate => Nitrite. Nitrite + Acceptor + H2O <=> Nitrate + Reduced acceptor (R00798, EC 1.7.99.-). Catalysed by nitrate reductase / nitrite oxidoreductase, alpha subunit: bgla_2g22700; nitrate reductase / nitrite oxidoreductase, beta subunit: bgla_2g22710; nitrate reductase gamma subunit: bgla_2g22730. Alternatively: Nitrate + Hydroquinone <=> Nitrite + Quinone + H2O (R09497, EC 1.7.5.1). Catalysed by nitrate reductase / nitrite oxidoreductase, alpha subunit: bgla_2g22700; nitrate reductase / nitrite oxidoreductase, beta subunit: bgla_2g22710; nitrate reductase gamma subunit: bgla_2g22730.
(2) Nitrite => Ammonia. Reaction R00787 or R05712.

[Further reactions]
* Ammonia => L-Glutamine. ATP + L-Glutamate + Ammonia <=> ADP + Orthophosphate + L-Glutamine (R00253, EC 6.3.1.2). Catalysed by glutamine synthetase: bgla_1g28260, bgla_1g28370.
* L-Glutamate <=> Ammonia. L-Glutamate + NAD+ + H2O <=> 2-Oxoglutarate + Ammonia + NADH + H+ (R00243, EC 1.4.1.3). Catalysed by glutamate dehydrogenase (NAD(P)+): bgla_1g05960.
* L-Glutamate <=> Ammonia. L-Glutamate + NADP+ + H2O <=> 2-Oxoglutarate + Ammonia + NADPH + H+ (R00248, EC 1.4.1.13, 1.4.1.3). Catalysed by glutamate dehydrogenase (NAD(P)+): bgla_1g05960; glutamate synthase (NADPH) large chain: bgla_1g03580; glutamate synthase (NADPH) small chain: bgla_1g03590.
* L-Glutamine => L-Glutamate. 2 L-Glutamate + NADP+ <=> L-Glutamine + 2-Oxoglutarate + NADPH + H+ (R00114, EC 1.4.1.13). Catalysed by glutamate synthase (NADPH) large chain: bgla_1g03580; glutamate synthase (NADPH) small chain: bgla_1g03590.
* CO2 => HCO3-. HCO3- + H+ <=> CO2 + H2O (R10092, EC 4.2.1.1). Catalysed by carbonic anhydrase: bgla_2g17010.
* HCO3- + Cyanate => Carbamate. Cyanate + H+ + HCO3- <=> CO2 + Carbamate (R03546, EC 4.2.1.104). Catalysed by cyanate lyase: bgla_2g09300, bgla_2g17020.
* Formamide => Ammonia + Formate. Formamide + H2O <=> Formate + Ammonia (R00524, EC 3.5.1.49). Catalysed by formamidase: bgla_1g26790, bgla_2g06290.
* Nitrile => Ammonia. Nitrile + 2 H2O <=> Carboxylate + Ammonia (R00540, EC 3.5.5.1). Catalysed by nitrilase: bgla_1g01700, bgla_2g04420, bgla_2g12130.

[Other genes on the map]
* bgla_1g05940: nitrate transporter [K02575]
* bgla_2g16800: Nitrate transporter, putative [K02575]
* bgla_2g22750: major facilitator transporter [K02575]

[Modules complete in this genome]
* Dissimilatory nitrate reduction, nitrate => ammonia (M00530)
